One subsystem of Model Exported from COBRA Toolbox (emilpaulitz/PCM), a genome-scale metabolic model of Arabidopsis thaliana: 3 reactions and 8 genes.

1. 2-isopentenyl-diphosphate:AMP delta2-isopentenyltransferase, EC 2.5.1.27
   Adenosine 5-monophosphate + 2 H+, proton + Dimethylallyl_diphosphate => Diphosphate, Pyrophosphate + N6-Prenyladenosine 5'-phosphate  (chloroplast)
   Genes: IPT6 [AT1G25410] or lcl_NC_003070.9_prot_NP_177013.1_10367
   Rhea 15285, 15286; KEGG R04038; MetaNetX MNXR108610

2. dimethylallyl-diphosphate:ADP dimethylallyltransferase, EC 2.5.1.112
   Adenosine 5-diphosphate + 3 H+, proton + Dimethylallyl_diphosphate => Diphosphate, Pyrophosphate + N6-Prenyladenosine 5'-diphosphate  (chloroplast)
   Genes: lcl_NC_003070.9_prot_NP_173912.1_4713 or lcl_NC_003074.8_prot_NP_188547.1_3582 or lcl_NC_003074.8_prot_NP_567138.1_9382 or lcl_NC_003076.8_prot_NP_001318596.1_3264 or lcl_NC_003076.8_prot_NP_001332154.1_3265 or lcl_NC_003076.8_prot_NP_197405.1_3266
   Rhea 36327, 36328; KEGG R08052; MetaNetX MNXR111633

3. dimethylallyl-diphosphate:ATP dimethylallyltransferase, EC 2.5.1.112
   Adenosine 5-triphosphate + 4 H+, proton + Dimethylallyl_diphosphate => Diphosphate, Pyrophosphate + N6-Prenyladenosine 5'-triphosphate  (chloroplast)
   Genes: lcl_NC_003070.9_prot_NP_173912.1_4713 or lcl_NC_003074.8_prot_NP_188547.1_3582 or lcl_NC_003074.8_prot_NP_567138.1_9382 or lcl_NC_003076.8_prot_NP_001318596.1_3264 or lcl_NC_003076.8_prot_NP_001332154.1_3265 or lcl_NC_003076.8_prot_NP_197405.1_3266
   Rhea 36331, 36332; KEGG R08051; MetaNetX MNXR111632

Subsystem: MetaCyc:trans-zeatin biosynthesis